One subsystem of AGORA2 Acinetobacter calcoaceticus NIPH 13, a genome-scale metabolic model of Acinetobacter calcoaceticus NIPH 13, version 2.01: 5 reactions and 6 genes.

1. 7alpha,12alpha-dihydroxy-3-oxochol-4-enoate hydro-lyase
   7alpha,12alpha-Dihydroxy-3-oxochol-4-enoate <-> H2O + 12alpha-Hydroxy-3-oxochola-4,6-dienoate  (cytosol)
   Genes: eno

2. Glycochenodeoxycholate hydrolysis by bile salt hydrolase (EC 3.5.1.24), periplasmatic
   glycochenodeoxycholate + H2O -> chenodeoxycholate + Glycine + H+  (periplasm)

3. rxn03289
   3alpha,7alpha,12alpha,24-Tetrahydroxy-5beta-cholestanoyl-CoA + NAD+ <-> 3alpha,7alpha,12alpha-trihydroxy-24-oxo-5beta-cholestan-26-oyl-CoA(4-) + H+ + NADH  (cytosol)
   Genes: F997_RS00815 or F997_RS11100 or F997_RS05725 or F997_RS11420 or F997_RS15700

4. Taurochenodeoxycholate hydrolysis by bile salt hydrolase (EC 3.5.1.24, EC 3.5.1.74), periplasmatic
   H2O + taurochenodeoxycholate -> chenodeoxycholate + H+ + Taurine  (periplasm)

5. Taurocholate hydrolysis by bile salt hydrolase (EC 3.5.1.24), periplasmatic
   H2O + taurocholate -> Cholate + H+ + Taurine  (periplasm)

Subsystem: Bile acid metabolism